A KEGG organism pathway
Organism: Halomicrobium sp. ZPS1 (Prokaryotes > Archaea > Methanobacteriota > Halomicrobium)
Projected from a reference pathway through KEGG orthologs, so not all of it need apply to this organism.
Only part of this genome's gene assignments is listed here.

## Reactions
(S)-Methylmalonyl-CoA => (R)-Methylmalonyl-CoA. (R)-Methylmalonyl-CoA <=> (S)-Methylmalonyl-CoA (R02765, EC 5.1.99.1). Catalysed by methylmalonyl-CoA/ethylmalonyl-CoA epimerase: mce (GBQ70_01715).
(R)-Methylmalonyl-CoA <=> Succinyl-CoA (R00833, EC 5.4.99.2). Catalysed by methylmalonyl-CoA mutase, N-terminal domain: GBQ70_01725, GBQ70_13985; methylmalonyl-CoA mutase, C-terminal domain: GBQ70_01315.
Succinate <=> Fumarate. Quinone + Succinate <=> Hydroquinone + Fumarate (R02164, EC 1.3.5.1). Catalysed by succinate dehydrogenase flavoprotein subunit: GBQ70_13550; succinate dehydrogenase iron-sulfur subunit: sdhB (GBQ70_13545); succinate dehydrogenase cytochrome b subunit: sdhC (GBQ70_13535); succinate dehydrogenase membrane anchor subunit: GBQ70_13540.
L-erythro-3-Methylmalyl-CoA => 2-Methylfumaryl-CoA. L-erythro-3-Methylmalyl-CoA <=> 2-Methylfumaryl-CoA + H2O (R05076, EC 4.2.1.148). Catalysed by 2-methylfumaryl-CoA hydratase: GBQ70_02190.
Acetoacetyl-CoA => Acetyl-CoA. 2 Acetyl-CoA <=> CoA + Acetoacetyl-CoA (R00238, EC 2.3.1.9). Catalysed by acetyl-CoA C-acetyltransferase: GBQ70_01335, GBQ70_14575.
Acetyl-CoA => Pyruvate. 2 Reduced ferredoxin + Acetyl-CoA + CO2 + 2 H+ <=> 2 Oxidized ferredoxin + Pyruvate + CoA (R01196, EC 1.2.7.1, 1.2.7.11). Catalysed by pyruvate ferredoxin oxidoreductase alpha subunit: GBQ70_13960; 2-oxoglutarate/2-oxoacid ferredoxin oxidoreductase subunit alpha: GBQ70_02680; 2-oxoglutarate/2-oxoacid ferredoxin oxidoreductase subunit beta: GBQ70_02685.
Pyruvate => Phosphoenolpyruvate. ATP + Pyruvate + H2O <=> AMP + Phosphoenolpyruvate + Orthophosphate (R00199, EC 2.7.9.2). Catalysed by pyruvate, water dikinase: ppsA (GBQ70_02260).
Oxaloacetate => (S)-Malate. (S)-Malate + NAD+ <=> Oxaloacetate + NADH + H+ (R00342, EC 1.1.1.37). Catalysed by malate dehydrogenase: GBQ70_07180.
Succinate => Succinyl-CoA. ATP + Succinate + CoA <=> ADP + Orthophosphate + Succinyl-CoA (R00405, EC 6.2.1.5). Catalysed by succinyl-CoA synthetase alpha subunit: sucD (GBQ70_00865); succinyl-CoA synthetase beta subunit: sucC (GBQ70_00870).
Succinyl-CoA => 2-Oxoglutarate. 2 Reduced ferredoxin + Succinyl-CoA + CO2 + 2 H+ <=> 2 Oxidized ferredoxin + 2-Oxoglutarate + CoA (R01197, EC 1.2.7.11, 1.2.7.3). Catalysed by 2-oxoglutarate/2-oxoacid ferredoxin oxidoreductase subunit alpha: GBQ70_02680; 2-oxoglutarate/2-oxoacid ferredoxin oxidoreductase subunit beta: GBQ70_02685.
Isocitrate => cis-Aconitate. Isocitrate <=> cis-Aconitate + H2O (R01900, EC 4.2.1.3). Catalysed by aconitate hydratase: GBQ70_06135.
cis-Aconitate => Citrate. Citrate <=> cis-Aconitate + H2O (R01325, EC 4.2.1.3). Catalysed by aconitate hydratase: GBQ70_06135.
Acetate => Acetyl-CoA. ATP + Acetate + CoA <=> AMP + Diphosphate + Acetyl-CoA (R00235, EC 6.2.1.1). Catalysed by acetyl-CoA synthetase: GBQ70_13430, acs (GBQ70_13995).

Name of this pathway: Carbon fixation pathways in prokaryotes - Halomicrobium sp. ZPS1
KEGG pathway hazp00720
Class: Metabolism > Energy metabolism

Carbon fixation is an important pathway for autotrophs living in various environments. Plants and cyanobacteria fix CO2 as organic compounds using solar energy mainly by the reductive pentose phosphate cycle (also called Calvin cycle, Calvin-Benson cycle, or Calvin-Benson-Bassham cycle). There are, at least, five additional carbon fixation pathways known to exist in autotrophic bacteria and archaea, which differ in reducing compounds, energy source, and oxygen sensitivity of enzymes. (i) The reductive citric acid cycle (Arnon-Buchanan cycle) is found in microaerophiles and anaerobes, such as green sulfur bacteria. In one complete turn of this cycle, four molecules of CO2 are fixed by the enzymes that are sensitive to oxygen, resulting in the production of one molecule of oxaloacetate, which is itself an intermediate of the cycle. (ii) The reductive acetyl-CoA pathway (Wood-Ljungdahl pathway) is found in strictly anaerobic bacteria and archaea (Proteobacteria, Planctomycetes, Spirochaetes, and Euryarchaeota), some of which are methane-forming. A bifunctional enzyme, carbon monoxide dehydrogenase/acetyl-CoA synthase, catalyzes the reactions from CO2 to CO and from CO2 to a methyl group, and then to generate acetyl-CoA. (iii) The 3-hydroxypropionate bicycle is found in some green non-sulphur bacteria of the family Chloroflexaceae. In one complete turn of this bicycle, three molecules of bicarbonate are converted into one molecule of pyruvate. In addition, this bicycle provides the secondary benefit of useful intermediates for biosynthesis: acetyl-CoA, glyoxylate, and succinyl-CoA. (iv) The hydroxypropionate-hydroxybutyrate cycle is found in aerobic Crenarchaeota, Acidianus, Metallosphaera, and Sulfolobales. Some of the intermediates and the carboxylation reactions are the same as in the 3-hydroxypropionate bicycle. One complete turn of this cycle generates two molecules of acetyl-CoA, one of which is reutilized in the the cycle and the other is removed for cell material biosynthesis. (v) The dicarboxylate-hydroxybutyrate cycle was named after its intermediates: succinate (a kind of dicarboxylate) and hydroxybutyrate. This cycle has been found only in Ignicoccus hospitals, a strictly anaerobic hyperthermophilic archaea. Recent genome study suggests that this cycle may exist in Desulfurococcales (to which Ignicoccus belongs) and Thermoproteales (a taxon close to the origin of archaea). The first half of the cycle, from acetyl-CoA to succinate-CoA, corresponds to the reductive citric acid cycle and the latter half of the cycle, from succinate-CoA to two molecules of acetyl-CoA, corresponds to the hydroxypropionate-hydroxybutyrate cycle.
